Path2Models BMID000000142682: Thiamine metabolism
Organism: Ruminococcus torques L2-14
12 reactions and 11 genes.
The model assigns no subsystems; reactions are grouped by the KEGG pathway of their KEGG reaction, so a group may be only a fragment of its pathway. Arrows are two-way because the pipeline did not curate directions.

1. ATP:thiamine-diphosphate phosphotransferase, EC 2.7.4.15, 2.7.6.2
   Thiamin triphosphate + ADP <-> ATP + Thiamine diphosphate  (intracellular)
   Genes: RTO_10620

2. ATP:thiamine diphosphotransferase, EC 2.7.6.2
   H(+) + AMP + Thiamine diphosphate <-> ATP + Thiamine  (intracellular)
   Genes: RTO_10620

3. Thiamin-triphosphate phosphohydrolase, EC 3.6.1.28
   Thiamin triphosphate + H2O <-> H(+) + Thiamine diphosphate + phosphate  (intracellular)
   Genes: RTO_10620

4. L-cysteine:[ThiI] sulfurtransferase, EC 2.8.1.7
   L-cysteine zwitterion + [Enzyme]-cysteine <-> L-alanine zwitterion + [Enzyme]-S-sulfanylcysteine  (intracellular)
   Genes: RTO_15520 or RTO_17400

5. R07461
   [Enzyme]-S-sulfanylcysteine + C15813 <-> C15814  (intracellular)
   Genes: RTO_15530

6. ATP:4-methyl-5-(2-hydroxyethyl)-thiazole 2-phosphotransferase, EC 2.7.1.50
   H(+) + ADP + 4-methyl-5-(2-phosphonatooxyethyl)thiazole(2-) <-> ATP + 5-(2-hydroxyethyl)-4-methylthiazole  (intracellular)
   Genes: RTO_00780

7. ATP:4-amino-2-methyl-5-phosphomethylpyrimidine phosphotransferase, EC 2.7.4.7
   2-Methyl-4-amino-5-hydroxymethylpyrimidine diphosphate + ADP <-> ATP + 4-amino-2-methyl-5-phosphonatomethylpyrimidine(2-)  (intracellular)
   Genes: RTO_10880

8. ATP:4-amino-5-hydroxymethyl-2-methylpyrimidine 5-phosphotransferase, EC 2.7.1.49
   H(+) + ADP + 4-amino-2-methyl-5-phosphonatomethylpyrimidine(2-) <-> ATP + 4-amino-5-hydroxymethyl-2-methylpyrimidine  (intracellular)
   Genes: RTO_10880

9. R03472
   4-amino-5-hydroxymethyl-2-methylpyrimidine <-> 5-amino-1-(5-phosphonato-D-ribosyl)imidazol-3-ium  (intracellular)
   Genes: RTO_25970

10. 2-methyl-4-amino-5-hydroxymethylpyrimidine-diphosphate:4-methyl-5-(2-phosphoethyl)-thiazole 2-methyl-4-aminopyridine-5-methenyltransferase, EC 2.5.1.3
   H(+) + 2-Methyl-4-amino-5-hydroxymethylpyrimidine diphosphate + 4-methyl-5-(2-phosphonatooxyethyl)thiazole(2-) <-> diphosphate(3-) + thiamine(1+) monophosphate(2-)  (intracellular)
   Genes: RTO_00770 or RTO_25310

11. ATP:[ThiS] adenylyltransferase, EC 2.7.7.73
   diphosphate(3-) + C15813 <-> C15810 + ATP  (intracellular)
   Genes: RTO_25280

12. 1-Deoxy-D-xylulose-5-phosphate pyruvate-lyase (carboxylating), EC 2.2.1.7
   H(+) + pyruvate + D-glyceraldehyde 3-phosphate <-> CO(2) + 1-deoxy-D-xylulose 5-phosphate(2-)  (intracellular)
   Genes: RTO_19730

Genes: RTO_10620, RTO_15530, RTO_15520, RTO_17400, RTO_25280, RTO_25970, RTO_00780, RTO_10880, RTO_00770, RTO_25310, RTO_19730